One subsystem of 211110.3 (emmamglass/PATHGENN), a genome-scale metabolic model of Streptococcus agalactiae NEM316: 15 reactions and 19 genes.
The model file names no subsystems; reactions are grouped by the subsystem or pathway that their identifiers have in BiGG, VMH, KEGG or MetaCyc, so a group may be only a fragment of its pathway.
Identifiers like san:gbs1161 are KEGG genes, often of other species, which seem to stand in for this genome's matching genes.

1. Rxnbwi-19.X, EC 2.7.1.23
   ATP + NAD ⇌ NADP + ADP + H+  (cytosol)
   Genes: san:gbs1161

2. NAD diphosphatase, EC 3.6.1.22, 3.6.1.9
   H2O + NAD → AMP + 2 H+ + Nicotinamide ribonucleotide  (cytosol)
   Genes: bhl:Bache_1996 or apel:CA267_016805

3. Nicotinamide ribonucleotide phosphohydrolase, EC 3.1.3.5
   Nicotinamide ribonucleotide + H2O ⇌ N-Ribosylnicotinamide + Phosphate  (cytosol)
   Genes: paee:R70331_06225 or bih:BIP78_1623 or llm:llmg_0192 or san:gbs1403

4. ATP:N-ribosylnicotinamide 5'-phosphotransferase, EC 2.7.1.22
   ATP + N-Ribosylnicotinamide ⇌ ADP + H+ + Nicotinamide ribonucleotide  (cytosol)
   Genes: smf:Smon_0517

5. Atp:Nicotinamide-Nucleotide Adenylyltransferase, Nucleus, EC 2.7.7.1, 2.7.7.18
   ATP + Nicotinamide ribonucleotide ⇌ NAD + PPi  (cytosol)
   Genes: cpro:CPRO_05830 or smf:Smon_0517 or mul:MUL_3692 or san:gbs1706

6. Nicotinamide-D-ribonucleotide amidohydrolase, EC 3.5.1.42
   H2O + Nicotinamide ribonucleotide ⇌ NH3 + Nicotinate ribonucleotide  (cytosol)
   Genes: san:gbs2048

7. Nicotinate D-ribonucleotide phosphohydrolase, EC 3.1.3.5
   Nicotinate ribonucleotide + H2O → Nicotinate D-ribonucleoside + Phosphate  (cytosol)
   Genes: paee:R70331_06225 or bih:BIP78_1623 or llm:llmg_0192 or san:gbs1403

8. Nicotinate D-ribonucleoside:orthophosphate ribosyltransferase, EC 2.4.2.1
   Nicotinate D-ribonucleoside + Phosphate ⇌ H+ + Niacin + Ribose 1-phosphate  (cytosol)
   Genes: san:gbs1253 or sag:SAG1178

9. Nicotinate Phosphoribosyltransferase, EC 2.4.2.11
   PPi + Nicotinate ribonucleotide ⇌ Niacin + PRPP  (cytosol)
   Genes: aaxa:NCTC10138_01451 or sag:SAG0295

10. Nicotinamidase, EC 3.5.1.19, 3.5.1.4
   H2O + Nicotinamide ⇌ NH3 + Niacin  (cytosol)
   Genes: tep:TepRe1_1603

11. N-Ribosylnicotinamide:orthophosphate ribosyltransferase, EC 2.4.2.1
   Phosphate + N-Ribosylnicotinamide ⇌ Nicotinamide + H+ + Ribose 1-phosphate  (cytosol)
   Genes: san:gbs1253 or sag:SAG1178

12. Atp:Nicotinamide-Nucleotide Adenylyltransferase, Nucleus, EC 2.7.7.1, 2.7.7.18
   ATP + Nicotinate ribonucleotide → Deamido-NAD + PPi  (cytosol)
   Genes: cpro:CPRO_05830 or smf:Smon_0517 or mul:MUL_3692 or san:gbs1706

13. Nad(+) Synthetase, EC 6.3.1.5, 6.3.5.1
   ATP + NH3 + Deamido-NAD → NAD + PPi + AMP + 2 H+  (cytosol)
   Genes: sag:SAG0296

14. Deamino-NAD+ nucleotidohydrolase, EC 3.6.1.22, 3.6.1.9
   H2O + Deamido-NAD ⇌ AMP + 2 H+ + Nicotinate ribonucleotide  (cytosol)
   Genes: bhl:Bache_1996 or apel:CA267_016805

15. N-ribosylnicotinamide ribohydrolase, EC 3.2.2.-, 3.2.2.1
   H2O + N-Ribosylnicotinamide → H+ + Nicotinamide + beta-D-Ribofuranose  (cytosol)
   Genes: sag:SAG0528

Subsystem: Nicotinate and nicotinamide metabolism